Fatty acid biosynthesis in an organism or community that the file does not name
Subsystem of Seed170187_1_SEED_model (streppneumo/isp), a genome-scale metabolic model of an organism or community that the file does not name. It holds 24 reactions and 5 genes.
The model file names no subsystems; reactions are grouped by the subsystem or pathway that their identifiers have in BiGG, VMH, KEGG or MetaCyc, so a group may be only a fragment of its pathway.

1. (3R)-3-Hydroxybutanoyl-[acyl-carrier protein]:NADP+ oxidoreductase (rxn05339_c0), EC 2.3.1.86
   NADP + (R)-3-Hydroxybutanoyl-[acyl-carrier protein] ⇌ H+ + Acetoacetyl-ACP + NADPH  (cytosol)
   Genes: 0000000.0.peg.391

2. (3R)-3-Hydroxypalmitoyl-[acyl-carrier-protein]:NADP+ oxidoreductase (rxn05336_c0), EC 2.3.1.86
   R-3-hydroxypalmitoyl-acyl-carrierprotein- + NADP ⇌ 3-oxohexadecanoyl-acp + H+ + NADPH  (cytosol)
   Genes: 0000000.0.peg.391

3. (3R)-3-Hydroxybutanoyl-[acyl-carrier-protein] hydro-lyase (rxn05331_c0), EC 2.3.1.86
   D-3-Hydroxydodecanoyl-[acp] ⇌ H2O + (2E)-Dodecenoyl-[acp]  (cytosol)
   Genes: 0000000.0.peg.394

4. (3R)-3-Hydroxyhexanoyl-[acyl-carrier-protein]:NADP+ oxidoreductase (rxn05337_c0), EC 2.3.1.86
   NADP + D-3-Hydroxyhexanoyl-[acp] ⇌ H+ + 3-Oxohexanoyl-[acp] + NADPH  (cytosol)
   Genes: 0000000.0.peg.391

5. hexadecanoyl-ACP:[acyl-carrier-protein] transferase (rxn05458_c0), EC 2.3.1.2
   hexadecanoyl-acp + CoA ⇌ Palmitoyl-CoA + ACP  (cytosol)
   Genes: 0000000.0.peg.390

6. malonyl-ACP:[acyl-carrier-protein] transferase (rxn05465_c0), EC 2.3.1.39
   ACP + Malonyl-CoA ⇌ Malonyl-acyl-carrierprotein- + CoA  (cytosol)
   Genes: 0000000.0.peg.390

7. Octanoyl-[acyl-carrier protein]:malonyl-[acyl-carrier-protein] (rxn05343_c0), EC 2.3.1.86
   H+ + Malonyl-acyl-carrierprotein- + Octanoyl-ACP → ACP + CO2 + 3-oxodecanoyl-acp  (cytosol)
   Genes: 0000000.0.peg.387 and 0000000.0.peg.392

8. (3R)-3-Hydroxydecanoyl-[acyl-carrier-protein]:NADP+ oxidoreductase (rxn05338_c0), EC 2.3.1.86
   (R)-3-Hydroxydecanoyl-[acyl-carrier protein] + NADP ⇌ H+ + 3-oxodecanoyl-acp + NADPH  (cytosol)
   Genes: 0000000.0.peg.391

9. acetyl-CoA:[acyl-carrier-protein] S-acetyltransferase (rxn05349_c0), EC 2.3.1.86
   ACP + Acetyl-CoA ⇌ CoA + Acetyl-ACP  (cytosol)
   Genes: 0000000.0.peg.387 and 0000000.0.peg.392

10. Acyl-[acyl-carrier-protein]:malonyl-[acyl-carrier-protein] (rxn05347_c0), EC 2.3.1.86
   H+ + Malonyl-acyl-carrierprotein- + Acetyl-ACP → ACP + CO2 + Acetoacetyl-ACP  (cytosol)
   Genes: 0000000.0.peg.387 and 0000000.0.peg.392

11. dodecanoyl-[acyl-carrier-protein]:malonyl-[acyl-carrier-protein] (rxn05345_c0), EC 2.3.1.86
   H+ + Malonyl-acyl-carrierprotein- + Dodecanoyl-ACP → ACP + CO2 + 3-oxotetradecanoyl-acp  (cytosol)
   Genes: 0000000.0.peg.387 and 0000000.0.peg.392

12. (3R)-3-Hydroxytetradecanoyl-[acyl-carrier-protein]:NADP+ (rxn05342_c0), EC 2.3.1.86
   HMA + NADP ⇌ H+ + 3-oxotetradecanoyl-acp + NADPH  (cytosol)
   Genes: 0000000.0.peg.391

13. hexanoyl-[acyl-carrier protein]:malonyl-[acyl-carrier-protein] (rxn05350_c0), EC 2.3.1.86
   H+ + Hexanoyl-ACP + Malonyl-acyl-carrierprotein- → ACP + CO2 + 3-oxooctanoyl-acp  (cytosol)
   Genes: 0000000.0.peg.387 and 0000000.0.peg.392

14. (3R)-3-Hydroxyoctanoyl-[acyl-carrier-protein]:NADP+ oxidoreductase (rxn05341_c0), EC 2.3.1.86
   (R)-3-Hydroxyoctanoyl-[acyl-carrier protein] + NADP ⇌ H+ + 3-oxooctanoyl-acp + NADPH  (cytosol)
   Genes: 0000000.0.peg.391

15. Tetradecanoyl-[acyl-carrier protein]:malonyl-[acyl-carrier-protein] (rxn05344_c0), EC 2.3.1.86
   H+ + Malonyl-acyl-carrierprotein- + Myristoyl-ACP → ACP + 3-oxohexadecanoyl-acp + CO2  (cytosol)
   Genes: 0000000.0.peg.387 and 0000000.0.peg.392

16. butyryl-[acyl-carrier protein]:malonyl-[acyl-carrier-protein] (rxn05346_c0), EC 2.3.1.86
   Butyryl-ACP + H+ + Malonyl-acyl-carrierprotein- → ACP + CO2 + 3-Oxohexanoyl-[acp]  (cytosol)
   Genes: 0000000.0.peg.387 and 0000000.0.peg.392

17. Decanoyl-[acyl-carrier protein]:malonyl-[acyl-carrier-protein] (rxn05348_c0), EC 2.3.1.86
   Decanoyl-ACP + H+ + Malonyl-acyl-carrierprotein- → 3-oxododecanoyl-acp + ACP + CO2  (cytosol)
   Genes: 0000000.0.peg.387 and 0000000.0.peg.392

18. (3R)-3-Hydroxydodecanoyl-[acyl-carrier-protein]:NADP+ oxidoreductase (rxn05340_c0), EC 2.3.1.86
   NADP + D-3-Hydroxydodecanoyl-[acp] ⇌ 3-oxododecanoyl-acp + H+ + NADPH  (cytosol)
   Genes: 0000000.0.peg.391

19. (3R)-3-Hydroxybutanoyl-[acyl-carrier-protein] hydro-lyase (rxn05334_c0), EC 2.3.1.86
   (R)-3-Hydroxyoctanoyl-[acyl-carrier protein] ⇌ (2E)-Octenoyl-[acp] + H2O  (cytosol)
   Genes: 0000000.0.peg.394

20. (3R)-3-Hydroxypalmitoyl-[acyl-carrier-protein] hydro-lyase (rxn05335_c0), EC 2.3.1.86
   HMA ⇌ (2E)-Tetradecenoyl-[acp] + H2O  (cytosol)
   Genes: 0000000.0.peg.394

21. (3R)-3-Hydroxybutanoyl-[acyl-carrier-protein] hydro-lyase (rxn05329_c0), EC 4.2.1.58
   (R)-3-Hydroxybutanoyl-[acyl-carrier protein] ⇌ H2O + But-2-enoyl-[acyl-carrier protein]  (cytosol)
   Genes: 0000000.0.peg.394

22. (3R)-3-Hydroxypalmitoyl-[acyl-carrier-protein] hydro-lyase (rxn05332_c0), EC 2.3.1.86
   R-3-hydroxypalmitoyl-acyl-carrierprotein- ⇌ H2O + (2E)-Hexadecenoyl-[acp]  (cytosol)
   Genes: 0000000.0.peg.394

23. (3R)-3-Hydroxybutanoyl-[acyl-carrier-protein] hydro-lyase (rxn05330_c0), EC 2.3.1.86
   D-3-Hydroxyhexanoyl-[acp] ⇌ H2O + (2E)-Hexenoyl-[acp]  (cytosol)
   Genes: 0000000.0.peg.394

24. (3R)-3-Hydroxybutanoyl-[acyl-carrier-protein] hydro-lyase (rxn05333_c0), EC 2.3.1.86
   (R)-3-Hydroxydecanoyl-[acyl-carrier protein] ⇌ (2E)-Decenoyl-[acp] + H2O  (cytosol)
   Genes: 0000000.0.peg.394